Terpenoid backbone biosynthesis in Candidatus Gastranaerophilales bacterium HUM_20
Subsystem of 1916232.0 (lanl/friendlyNets), a genome-scale metabolic model of Candidatus Gastranaerophilales bacterium HUM_20. It holds 15 reactions and 5 genes.
The model file names no subsystems; reactions are grouped by the subsystem or pathway that their identifiers have in BiGG, VMH, KEGG or MetaCyc, so a group may be only a fragment of its pathway.

- 2-C-methyl-D-erythritol4-phosphate + NADP <-> NADPH + H+ + 1-deoxy-D-xylulose5-phosphate in the cytosol. 1-Deoxy-D-xylulose-5-phosphate isomeroreductase (EC 1.1.1.267), encoded by DAB22022.1.
- 2 NADPH + 2 H+ + HMG-CoA -> Mevalonic acid + 2 NADP + CoA in the cytosol. (R)-Mevalonate:NADP+ oxidoreductase (CoA acylating) (EC 1.1.1.34), no gene assigned.
- CTP + 2-C-methyl-D-erythritol4-phosphate -> PPi + 4--cytidine5-diphospho-2-C-methyl-D-erythritol in the cytosol. CTP: 2-C-Methyl-D-erythritol 4-phosphate cytidylyltransferase (EC 2.7.7.60), no gene assigned.
- 4--cytidine5-diphospho-2-C-methyl-D-erythritol + ATP -> ADP + H+ + 2-phospho-4--cytidine5-diphospho-2-C-methyl-D-erythritol in the cytosol. ATP:4-(Cytidine 5'-diphospho)-2-C-methyl-D-erythritol 2-phosphotransferase (EC 2.7.1.148), encoded by DAB23514.1.
- 2-phospho-4--cytidine5-diphospho-2-C-methyl-D-erythritol <-> 2-C-methyl-D-erythritol2-4-cyclodiphosphate + CMP in the cytosol. 2-Phospho-4-(cytidine 5'-diphospho)-2-C-methyl-D-erythritol CMP-lyase (cyclizing) (EC 4.6.1.12), encoded by DAB24243.1.
- 2 H+ + 2-C-methyl-D-erythritol2-4-cyclodiphosphate + 2 Reducedferredoxin -> H2O + 1-Hydroxy-2-methyl-2-butenyl 4-diphosphate + 2 Oxidizedferredoxin in the cytosol. (E)-4-hydroxy-3-methylbut-2-en-1-yl-diphosphate:oxidized ferredoxinoxidoreductase (hydrating) (EC 1.17.7.1), no gene assigned.
- NADPH + 1-Hydroxy-2-methyl-2-butenyl 4-diphosphate + H+ -> NADP + DMAPP + H2O in the cytosol. dimethyallyl diphosphate:NADP+ oxidoreductase (EC 1.17.1.2), encoded by DAB18550.1.
- Isopentenyldiphosphate + DMAPP -> PPi + H+ + Geranyldiphosphate in the cytosol. Dimethylallyl-diphosphate:isopentenyl-diphosphate (EC 2.5.1.1), no gene assigned.
- Geranyldiphosphate + Isopentenyldiphosphate -> PPi + H+ + Farnesyldiphosphate in the cytosol. Geranyl-diphosphate:isopentenyl-diphosphate geranyltrans-transferase (EC 2.5.1.10), encoded by DAB19101.1.
- 4 Isopentenyldiphosphate + Farnesyldiphosphate -> 4 PPi + 4 H+ + all-trans-Heptaprenyl diphosphate in the cytosol. (2E,6E)-farnesyl-diphosphate:isopentenyl-diphosphate farnesyltranstransferase (adding 4 isopentenyl units) (EC 2.5.1.30), no gene assigned.
- NADH + H+ + 1-Hydroxy-2-methyl-2-butenyl 4-diphosphate -> H2O + NAD + DMAPP in the cytosol. 1-hydroxy-2-methyl-2-(E)-butenyl 4-diphosphate reductase (dmpp) (EC 1.17.1.2), encoded by DAB18550.1.
- NADH + H+ + 1-Hydroxy-2-methyl-2-butenyl 4-diphosphate -> H2O + NAD + Isopentenyldiphosphate in the cytosol. isopentenyl-diphosphate:NAD+ oxidoreductase (EC 1.17.1.2), encoded by DAB18550.1.
- 7 Isopentenyldiphosphate + trans,trans,cis-Geranylgeranyl diphosphate -> 7 PPi + 7 H+ + Bactoprenyl diphosphate in the cytosol. (2E,6E)-farnesyl-diphosphate:isopentenyl-diphosphate cistransferase (adding 8 isopentenyl units) (EC 2.5.1.31), no gene assigned.
- NADPH + H+ + 1-Hydroxy-2-methyl-2-butenyl 4-diphosphate -> H2O + NADP + Isopentenyldiphosphate in the cytosol. isopentenyl-diphosphate:NAD(P)+ oxidoreductase (EC 1.17.1.2), encoded by DAB18550.1.
- ATP + H+ + Isopentenyl phosphate -> ADP + Isopentenyldiphosphate in the cytosol. isopentenyl phosphate kinase (EC 2.7.4.-, 2.7.4.26), no gene assigned.